One subsystem of AGORA2 Escherichia coli EC1846, a genome-scale metabolic model of Escherichia coli EC1846, version 2.01: 34 reactions and 65 genes.

1. S-(2-Hydroxyacyl)glutathione hydrolase
   H2O + S-(2-Hydroxyacyl)glutathione ⇌ 2-Hydroxy carboxylate + Reduced glutathione  (cytosol)
   Genes: WP_000286494.1

2. Lactoylglutathione Lyase, EC 4.4.1.5
   Reduced glutathione + methylglyoxal → (R)-S-lactoylglutathionate(1-)  (cytosol)
   Genes: ECEC1846_RS15105 or WP_001237796.1
   Rhea 19072; KEGG R02530; MetaNetX MNXR100355

3. Hydroxyacylglutathione Hydrolase, EC 3.1.2.6
   H2O + (R)-S-lactoylglutathionate(1-) → Reduced glutathione + H+ + D-lactate  (cytosol)
   Genes: (WP_001052715.1 or ECEC1846_RS24165) or WP_000286494.1
   Rhea 25248; KEGG R01736; MetaNetX MNXR100353

4. D-Lactate dehydrogenase irreversible, EC 1.1.2.4, 1.1.2.5
   2 Ferricytochrome c + D-lactate → 2 Ferrocytochrome C + 2 H+ + Pyruvate  (cytosol)
   Genes: WP_000097342.1 or ECEC1846_RS16460 or ECEC1846_RS11825
   MetaNetX MNXR68632

5. 2-aceto-2-hydroxybutanoate synthase, EC 2.2.1.6
   2-Oxobutanoate + H+ + Pyruvate → (S)-2-Aceto-2-hydroxybutanoate + CO2  (cytosol)
   Genes: WP_000751612.1 or WP_000168421.1
   MetaNetX MNXR76182

6. 4-hydroxy-2-oxohexanoate pyruvate-lyase (propanal-forming)
   Propanal + Pyruvate ⇌ 4-Hydroxy-2-oxohexanoate  (cytosol)
   Genes: ECEC1846_RS23320 or WP_001013525.1

7. D-Lactate Dehydrogenase, EC 1.1.1.28
   D-lactate + NAD+ ⇌ H+ + NADH + Pyruvate  (cytosol)
   Genes: (ECEC1846_RS11825 or WP_000097342.1 or ECEC1846_RS16460) or (ECEC1846_RS11825 or WP_000097342.1 or ECEC1846_RS16460)
   Rhea 16372; KEGG R00704; MetaNetX MNXR101037

8. pyruvate formate lyase, EC 2.3.1.54
   CoA + Pyruvate → Acetyl-CoA + Formate  (cytosol)
   Genes: (ECEC1846_RS06690 or ECEC1846_RS02380) or (ECEC1846_RS20410 or ECEC1846_RS02375 or ECEC1846_RS20820)
   MetaNetX MNXR4175

9. acetaldehyde dehydrogenase (acetylating), EC 1.2.1.10
   Acetaldehyde + CoA + NAD+ ⇌ Acetyl-CoA + H+ + NADH  (cytosol)
   Genes: ECEC1846_RS09830 or ECEC1846_RS17375 or WP_000044300.1
   MetaNetX MNXR353

10. Acetyl-CoA:carbon-dioxide ligase (ADP-forming), EC 6.4.1.2
   Acetyl-CoA + Carboxybiotin-carboxyl-carrier protein → Holocarboxylase (biotin covalent bound to Lys residue of apoC) + Malonyl-CoA  (cytosol)
   Genes: ECEC1846_RS24300 and ECEC1846_RS10950
   MetaNetX MNXR48676

11. Pyruvate-flavodoxin oxidoreductase (EC 1.2.7.-), EC 1.2.7.1
   Acetyl-CoA + CO2 + Reduced ferredoxin ⇌ CoA + Oxidized ferredoxin + H+ + Pyruvate  (cytosol)
   Genes: ECEC1846_RS16470
   MetaNetX MNXR84837

12. pyruvate oxidase, EC 1.2.2.2
   H2O + Pyruvate + Ubiquinone-8 → Acetate + CO2 + Ubiquinol-8  (cytosol)
   Genes: ECEC1846_RS20555
   MetaNetX MNXR55841

13. acetate kinase, EC 2.7.2.1
   Acetate + ATP ⇌ Acetyl phosphate + ADP  (cytosol)
   Genes: (ECEC1846_RS06685 or ECEC1846_RS11050 or WP_000095707.1) or (ECEC1846_RS06685 or WP_001301837.1)
   MetaNetX MNXR390

14. acylphosphatase (2), EC 3.6.1.7
   Acetyl phosphate + H2O → Acetate + H+ + phosphate  (cytosol)
   Genes: ECEC1846_RS20085
   MetaNetX MNXR461

15. Pyrophosphate:acetate phosphotransferase
   Acetate + Diphosphate → Acetyl phosphate + phosphate  (cytosol)
   Genes: ECEC1846_RS22455 or WP_000038002.1 or WP_000855395.1 or ECEC1846_RS23490 or WP_000661633.1
   MetaNetX MNXR8294

16. phosphotransacetylase, EC 2.3.1.8
   Acetyl-CoA + phosphate ⇌ Acetyl phosphate + CoA  (cytosol)
   Genes: WP_000582946.1 or WP_000086716.1 or ECEC1846_RS11045
   MetaNetX MNXR4502

17. pyruvate oxidase, EC 1.2.3.3
   H+ + O2 + phosphate + Pyruvate → Acetyl phosphate + CO2 + Hydrogen peroxide  (cytosol)
   Genes: WP_000815358.1
   MetaNetX MNXR4372

18. Formate-hydrogen lyase, EC 1.2.1.2, 1.12.1.2
   Formate + H+ → CO2 + Hydrogen  (cytosol)
   MetaNetX MNXR68996

19. D-lactate dehydrogenase, EC 1.1.2.4
   D-lactate + Ubiquinone-8 → Pyruvate + Ubiquinol-8  (cytosol)
   Genes: WP_000097342.1 or ECEC1846_RS16460 or ECEC1846_RS11825
   MetaNetX MNXR69308

20. aldehyde dehydrogenase (aminoacetaldehyde, nad[c]), EC 1.2.1.3
   Aminoacetaldehyde + H2O + NAD+ ⇌ Glycine + 2 H+ + NADH  (cytosol)
   Genes: WP_000115947.1 or WP_001075666.1 or WP_000048659.1 or WP_001301920.1 or WP_000153502.1
   MetaNetX MNXR27865

21. (R)-Acetoin racemase
   (R)-Acetoin ⇌ (S)-Acetoin  (cytosol)
   Genes: ECEC1846_RS05525 or WP_000816280.1

22. 2-Oxogluterate synthase, EC 1.2.4.2, 1.8.1.4, 2.3.1.61
   CO2 + NADH + Succinyl-CoA → 2-Oxoglutarate + CoA + NAD+  (cytosol)
   Genes: ECEC1846_RS21590 or ECEC1846_RS21585
   MetaNetX MNXR595

23. alcohol dehydrogenase (glycerol), EC 1.1.1.1
   D-Glyceraldehyde + H+ + NADH ⇌ Glycerol + NAD+  (cytosol)
   Genes: (ECEC1846_RS23455 or ECEC1846_RS17375 or ECEC1846_RS04335 or ECEC1846_RS00980 or ECEC1846_RS16090) or WP_001186359.1
   MetaNetX MNXR68334

24. Alcohol Dehydrogenase (L-Lactaldehyde), EC 1.1.1.21, 1.1.1.6
   (S)-lactaldehyde + NAD+ → H+ + methylglyoxal + NADH  (cytosol)
   Genes: WP_001186359.1
   KEGG R10715; MetaNetX MNXR95715

25. Lactaldehyde Dehydrogenase, EC 1.2.1.22
   H2O + (S)-lactaldehyde + NAD+ → 2 H+ + L-lactate + NADH  (cytosol)
   Genes: ECEC1846_RS04345 or ECEC1846_RS16370
   Rhea 14280; KEGG R01446; MetaNetX MNXR101018

26. S lactate acetaldehyde lyase formate forming
   L-lactate → Acetaldehyde + Formate  (cytosol)
   Genes: ECEC1846_RS00490

27. L-Lactate dehydrogenase, irreversible
   2 Ferricytochrome c + L-lactate → 2 Ferrocytochrome C + 2 H+ + Pyruvate  (cytosol)
   Genes: ECEC1846_RS04260

28. L-Lactate dehydrogenase (ubiquinone), EC 1.1.2.3
   L-lactate + Ubiquinone-8 → Pyruvate + Ubiquinol-8  (cytosol)
   Genes: ECEC1846_RS04260
   MetaNetX MNXR55668

29. L-Lactate dehydrogenase (menaquinone), EC 1.1.2.3
   L-lactate + Menaquinone 8 → Menaquinol 8 + Pyruvate  (cytosol)
   Genes: ECEC1846_RS04260
   MetaNetX MNXR69304

30. Lactaldehyde reductase (glycolaldehyde)
   glycolaldehyde + H+ + NADH ⇌ 1,2-Ethanediol + NAD+  (cytosol)
   Genes: ECEC1846_RS08280 or WP_000013588.1
   MetaNetX MNXR14888

31. Malic Enzyme (NADP), EC 1.1.1.40
   L-malate + NADP+ → CO2 + NADPH + Pyruvate  (cytosol)
   Genes: ECEC1846_RS09790
   Rhea 18256; KEGG R00216; MetaNetX MNXR101443

32. Methylglyoxal Synthase, EC 4.2.3.3
   Dihydroxyacetone phosphate → methylglyoxal + phosphate  (cytosol)
   Genes: ECEC1846_RS20115 or WP_000424181.1
   Rhea 17940; KEGG R01016; MetaNetX MNXR101551

33. phosphoenolpyruvate carboxylase, EC 4.1.1.31
   CO2 + H2O + Phosphoenolpyruvate → H+ + Oxaloacetate + phosphate  (cytosol)
   Genes: WP_001005582.1 or ECEC1846_RS02355

34. Pyrophosphate:oxaloacetate carboxy-lyase (transphosphorylating)
   Oxaloacetate + Diphosphate → CO2 + Phosphoenolpyruvate + phosphate  (cytosol)
   Genes: ECEC1846_RS07655 or WP_000122080.1
   MetaNetX MNXR6073

Genes: WP_000286494.1, WP_000115947.1, WP_001075666.1, WP_000048659.1, WP_001301920.1, WP_000153502.1, ECEC1846_RS09830, ECEC1846_RS17375, WP_000044300.1, ECEC1846_RS24300, ECEC1846_RS10950, WP_000751612.1, WP_000168421.1, ECEC1846_RS06685, ECEC1846_RS11050, WP_000095707.1, WP_001301837.1, ECEC1846_RS05525, WP_000816280.1, ECEC1846_RS20085, ECEC1846_RS21590, ECEC1846_RS21585, ECEC1846_RS23455, ECEC1846_RS04335, ECEC1846_RS00980, ECEC1846_RS16090, WP_001186359.1, WP_000097342.1, ECEC1846_RS16460, ECEC1846_RS11825, WP_001052715.1, ECEC1846_RS24165, ECEC1846_RS23320, WP_001013525.1, ECEC1846_RS00490, ECEC1846_RS04345, ECEC1846_RS16370, ECEC1846_RS08280, WP_000013588.1, ECEC1846_RS15105, WP_001237796.1, ECEC1846_RS04260, ECEC1846_RS09790, ECEC1846_RS20115, WP_000424181.1, ECEC1846_RS06690, ECEC1846_RS02380, ECEC1846_RS20410, ECEC1846_RS02375, ECEC1846_RS20820, ECEC1846_RS16470, ECEC1846_RS20555, WP_001005582.1, ECEC1846_RS02355, ECEC1846_RS22455, WP_000038002.1, WP_000855395.1, ECEC1846_RS23490, WP_000661633.1, ECEC1846_RS07655, WP_000122080.1, WP_000582946.1, WP_000086716.1, ECEC1846_RS11045, WP_000815358.1

Subsystem: Pyruvate metabolism